One subsystem of AGORA2 Streptococcus pneumoniae GA16531, a genome-scale metabolic model of Streptococcus pneumoniae GA16531, version 2.01: 12 reactions and 15 genes.

- N-acetylneuraminate → N-acetyl-D-mannosamine + Pyruvate in the cytosol. N-Acetylneuraminate lyase (EC 4.1.3.3), encoded by SPAR40_RS10185 or SPAR40_RS11800.
- N-acetyl-D-mannosamine + ATP → N-acetyl-D-mannosamine 6-phosphate(2-) + ADP + H+ in the cytosol. N-Acetyl-D-Mannosamine Kinase (EC 2.7.1.60), encoded by SPAR40_RS14310 or SPAR40_RS11795 or SPAR40_RS10160.
- N-acetyl-D-mannosamine 6-phosphate(2-) ⇌ N-acetyl-D-glucosamine 6-phosphate(2-) in the cytosol. N-acetylmannosamine 6-phosphate epimerase (EC 5.1.3.9), encoded by SPAR40_RS11840.
- N-acetyl-D-glucosamine 6-phosphate(2-) + H2O → Acetate + D-Glucosamine 6-phosphate in the cytosol. N-Acetylglucosamine-6-Phosphate Deacetylase (EC 3.5.1.25), encoded by SPAR40_RS14945.
- D-Glucosamine 6-phosphate + H2O → D-Fructose 6-phosphate + Ammonium in the cytosol. Glucosamine-6-Phosphate Deaminase (EC 3.5.99.6), encoded by SPAR40_RS10505.
- D-Fructose 6-phosphate + L-glutamine → D-Glucosamine 6-phosphate + L-glutamate in the cytosol. Glutamine-Fructose-6-Phosphate Transaminase (EC 2.6.1.16), encoded by 760781.3.290.peg.
- N-acetylneuraminate + CTP → CMP-N-acetyl-beta-neuraminate(2-) + Diphosphate in the cytosol. CMP Sialic Acid Synthase (EC 2.7.7.43), encoded by SPAR40_RS10685.
- N-Acetyl-D-glucosamine 1-phosphate + H+ + UTP → Diphosphate + UDP-N-acetyl-alpha-D-glucosamine(2-) in the cytosol. UDP-N-Acetylglucosamine Diphosphorylase (EC 2.7.7.23), encoded by 760781.3.1015_5_4.peg.
- UDP-N-acetyl-alpha-D-glucosamine(2-) ⇌ UDP-N-acetyl-D-mannosamine in the cytosol. UDP-N-acetylglucosamine 2-epimerase (EC 5.1.3.14), no gene assigned.
- UDP-N-acetyl-D-mannosamine + Undecaprenyl diphospho N-acetyl-glucosamine ⇌ N-Acetyl-beta-D-mannosaminyl-1,4-N-acetyl-D- glucosaminyldiphosphoundecaprenol + H+ + UDP in the cytosol. beta-1,4-N-acetylmannosaminyltransferase (EC 2.4.1.187), no gene assigned.
- UDP-N-acetyl-alpha-D-glucosamine(2-) ⇌ UDP-N-acetyl-D-galactosamine(2-) in the cytosol. UDP-N-Acetylglucosamine 4-Epimerase (EC 5.1.3.7), encoded by SPAR40_RS11440 or SPAR40_RS12770.
- Phosphoenolpyruvate + UDP-N-acetyl-alpha-D-glucosamine(2-) ⇌ phosphate + UDP-N-acetyl-3-O-(1-carboxyvinyl)-D-glucosamine in the cytosol. UDP-N-acetylglucosamine 1-carboxyvinyltransferase (EC 2.5.1.7), encoded by SPAR40_RS09100 or SPAR40_RS13370.

Subsystem: Aminosugar metabolism